De Novo Triacylglycerol Biosynthesis TG(20:3(8Z,11Z,14Z)/20:2(11Z,14Z)/22:4(7Z,10Z,13Z,16Z)) (SMP0035105, PW036007)

Organism: Homo sapiens
Category: Metabolic

Summary:
A triglyceride (TG, triacylglycerol, TAG, or triacylglyceride) is an ester derived from glycerol and three fatty acids. Triglycerides are the main constituents of body fat in humans and other animals, as well as vegetable fat. They are also present in the blood to enable the bidirectional transference of adipose fat and blood glucose from the liver, and are a major component of human skin oils. (Wikipedia) De novo biosynthesis of triglycerides is also known as the phosphatidic acid pathway, and it is mainly associated with the liver and adipose tissue. All membrane-localized enzymes are coloured dark green in the image. First, dihydroxyacetone phosphate (or glycerone phosphate) from glycolysis is used by the cytosolic enzyme glycerol-3-phosphate dehydrogenase [NAD(+)] to synthesize sn-glycerol 3-phosphate. Second, the mitochondrial outer membrane enzyme glycerol-3-phosphate acyltransferase esterifies an acyl-group to the sn-1 position of sn-glycerol 3-phosphate to form 1-acyl-sn-glycerol 3-phosphate (lysophosphatidic acid or LPA). The next three steps are localized to the endoplasmic reticulum membrane. The enzyme 1-acyl-sn-glycerol-3-phosphate acyltransferase converts LPA into phosphatidic acid (1,2-diacyl-sn-glycerol 3-phosphate) by esterifying an acyl-group to the sn-2 position of the glycerol backbone. Next, magnesium-dependent phosphatidate phosphatase catalyzes the conversion of phosphatidic acid into diacylglycerol. Last, the enzyme diacylglycerol O-acyltransferase synthesizes triacylglycerol from diacylglycerol and a fatty acyl-CoA.

Reactions:
1. NADH + Dihydroxyacetone phosphate + Hydrogen Ion => NAD + Glycerol 3-phosphate; catalyst: Glycerol-3-phosphate dehydrogenase [NAD(+)], cytoplasmic (GPD1)
2. Dihomo-gamma-Linolenoyl-CoA + Glycerol 3-phosphate => Coenzyme A + LPA(20:3(8Z,11Z,14Z)/0:0); catalyst: Glycerol-3-phosphate acyltransferase 1, mitochondrial (GPAM)
3. Eicosadienoyl-CoA + LPA(20:3(8Z,11Z,14Z)/0:0) => Coenzyme A + PA(20:3(8Z,11Z,14Z)/20:2(11Z,14Z)); catalyst: 1-acyl-sn-glycerol-3-phosphate acyltransferase alpha (AGPAT1)
4. Water + PA(20:3(8Z,11Z,14Z)/20:2(11Z,14Z)) => Phosphate + DG(20:3(8Z,11Z,14Z)/20:2(11Z,14Z)/0:0); catalyst: Phosphatidate phosphatase LPIN1 (LPIN1)
5. DG(20:3(8Z,11Z,14Z)/20:2(11Z,14Z)/0:0) + Adrenoyl-CoA => Coenzyme A + TG(20:3(8Z,11Z,14Z)/20:2(11Z,14Z)/22:4(7Z,10Z,13Z,16Z)); catalyst: Diacylglycerol O-acyltransferase 1 (DGAT1)

Linked pathways:
Glycolysis via Dihydroxyacetone phosphate

Proteins:
Glycerol-3-phosphate acyltransferase 1, mitochondrial (GPAM, Q9HCL2); Glycerol-3-phosphate dehydrogenase [NAD(+)], cytoplasmic (GPD1, P21695); 1-acyl-sn-glycerol-3-phosphate acyltransferase alpha (AGPAT1, Q99943); Diacylglycerol O-acyltransferase 1 (DGAT1, O75907); Phosphatidate phosphatase LPIN1 (LPIN1, Q14693)

Metabolites:
Adrenoyl-CoA; Coenzyme A; DG(20:3(8Z,11Z,14Z)/20:2(11Z,14Z)/0:0); Dihomo-gamma-Linolenoyl-CoA; Dihydroxyacetone phosphate; Eicosadienoyl-CoA; Glycerol 3-phosphate; Hydrogen Ion; LPA(20:3(8Z,11Z,14Z)/0:0); NAD; NADH; PA(20:3(8Z,11Z,14Z)/20:2(11Z,14Z)); Phosphate; TG(20:3(8Z,11Z,14Z)/20:2(11Z,14Z)/22:4(7Z,10Z,13Z,16Z)); Water

References:
PMID 18238778, PMID 21873652, PMID 16214399, PMID 8944226, PMID 24549054, PMID 7772607, PMID 14702039, PMID 17974005